# Cardiolipin Biosynthesis CL(22:5(7Z,10Z,13Z,16Z,19Z)/18:0/16:0/18:2(9Z,12Z)) (SMP0695696)

Organism: Rattus norvegicus
Category: Metabolite Pathway / Metabolic
Propagated by homology from SMP0239065

## Description
Cardiolipin (CL) is an important component of the inner mitochondrial membrane where it constitutes about 20% of the total lipid composition. It is essential for the optimal function of numerous enzymes that are involved in mitochondrial energy metabolism (Wikipedia). Cardiolipin biosynthesis occurs mainly in the mitochondria, but there also exists an alternative synthesis route for CDP-diacylglycerol that takes place in the endoplasmic reticulum. This second route may supplement this pathway. All membrane-localized enzymes are coloured dark green in the image. First, dihydroxyacetone phosphate (or glycerone phosphate) from glycolysis is used by the cytosolic enzyme glycerol-3-phosphate dehydrogenase [NAD(+)] to synthesize sn-glycerol 3-phosphate. Second, the mitochondrial outer membrane enzyme glycerol-3-phosphate acyltransferase esterifies an acyl-group to the sn-1 position of sn-glycerol 3-phosphate to form 1-acyl-sn-glycerol 3-phosphate (lysophosphatidic acid or LPA). Third, the enzyme 1-acyl-sn-glycerol-3-phosphate acyltransferase converts LPA into phosphatidic acid (PA or 1,2-diacyl-sn-glycerol 3-phosphate) by esterifying an acyl-group to the sn-2 position of the glycerol backbone. PA is then transferred to the inner mitochondrial membrane to continue cardiolipin synthesis. Fourth, magnesium-dependent phosphatidate cytidylyltransferase catalyzes the conversion of PA into CDP-diacylglycerol. Fifth, CDP-diacylglycerol--glycerol-3-phosphate 3-phosphatidyltransferase synthesizes phosphatidylglycerophosphate (PGP). Sixth, phosphatidylglycerophosphatase and protein-tyrosine phosphatase dephosphorylates PGP to form phosphatidylglycerol (PG). Last, cardiolipin synthase catalyzes the synthesis of cardiolipin by transferring a phosphatidyl group from a second CDP-diacylglycerol to PG. It requires a divalent metal cation cofactor.

## References
PMID 15057822, PMID 22673903, PMID 15489334, PMID 15632090